Path2Models BMID000000140413: Alanine, aspartate and glutamate metabolism
Organism: Pirellula staleyi (strain ATCC 27377 / DSM 6068 / ICPB 4128)
27 reactions and 26 genes.
The model assigns no subsystems; reactions are grouped by the KEGG pathway of their KEGG reaction, so a group may be only a fragment of its pathway. Arrows are two-way because the pipeline did not curate directions.

1. 5-phosphoribosylamine:diphosphate phospho-alpha-D-ribosyltransferase (glutamate-amidating) (MNXR55597_i), EC 2.4.2.14
   H2O + L-glutamine zwitterion + 5-phosphoribosyl diphosphate <=> diphosphate(3-) + 5-phosphonato-D-ribosylaminium(1-) + L-glutamate  (intracellular)
   Genes: Psta_2159

2. hydrogen-carbonate:L-glutamine amido-ligase (ADP-forming, carbamate-phosphorylating) (MNXR33037_i), EC 6.3.5.5
   H2O + 2 ATP + L-glutamine zwitterion + bicarbonate <=> 2 H(+) + carbamoyl phosphate(2-) + 2 ADP + L-glutamate + phosphate  (intracellular)
   Genes: Psta_1525 or Psta_4606

3. carbamoyl-phosphate:L-aspartate carbamoyltransferase (MNXR856_i), EC 2.1.3.2
   H(+) + N-carbamoyl-L-aspartate(2-) + phosphate <=> carbamoyl phosphate(2-) + L-aspartate(1-)  (intracellular)
   Genes: Psta_4486

4. IMP:L-aspartate ligase (GDP-forming) (MNXR54990_i), EC 6.3.4.4
   H(+) + IMP(2-) + L-aspartate(1-) + GTP <=> 2 H(+) + GDP(2-) + N(6)-(1,2-dicarboxylatoethyl)-AMP(4-) + phosphate  (intracellular)
   Genes: Psta_0099

5. N6-(1,2-dicarboxyethyl)AMP AMP-lyase (fumarate-forming) (MNXR514_i), EC 4.3.2.2
   AMP + fumarate(2-) <=> N(6)-(1,2-dicarboxylatoethyl)-AMP(4-)  (intracellular)
   Genes: Psta_4031

6. L-aspartate:L-glutamine amido-ligase (AMP-forming) (MNXR33036_i), EC 6.3.5.4
   H2O + ATP + L-glutamine zwitterion + L-aspartate(1-) <=> H(+) + diphosphate(3-) + AMP + L-asparagine zwitterion + L-glutamate  (intracellular)
   Genes: Psta_1424 or Psta_0199 or Psta_0200

7. L-aspartate:ammonia ligase (AMP-forming) (MNXR844_i), EC 6.3.1.1, 6.3.5.4
   H(+) + diphosphate(3-) + AMP + L-asparagine zwitterion <=> NH4(+) + ATP + L-aspartate(1-)  (intracellular)
   Genes: Psta_1424

8. L-Aspartic acid:oxygen oxidoreductase (deaminating) (MNXR863_i), EC 1.4.3.15, 1.4.3.16, 1.4.3.2
   H2O + dioxygen + L-aspartate(1-) <=> NH4(+) + hydrogen peroxide + oxaloacetate  (intracellular)
   Genes: Psta_2205

9. L-Alanine:NAD+ oxidoreductase (deaminating) (MNXR621_i), EC 1.4.1.1
   H2O + L-alanine zwitterion + NAD(+) <=> H(+) + NADH(2-) + NH4(+) + pyruvate  (intracellular)
   Genes: Psta_1974 or Psta_2949

10. L-glutamate:NAD+ oxidoreductase (transaminating) (MNXR31608_i), EC 1.4.1.14
   H(+) + NADH(2-) + 2-oxoglutarate + L-glutamine zwitterion <=> NAD(+) + 2 L-glutamate  (intracellular)
   Genes: Psta_0199 or Psta_0200 or Psta_3019 or Psta_4026 or Psta_4235 or Psta_1424

11. L-Aspartate:2-oxoglutarate aminotransferase (MNXR32641_i), EC 2.6.1.1
   oxaloacetate + L-glutamate <=> 2-oxoglutarate + L-aspartate(1-)  (intracellular)
   Genes: Psta_3019 or Psta_4235

12. L-Glutamate:NADP+ oxidoreductase (transaminating) (MNXR31609_i), EC 1.4.1.13
   H(+) + 2-oxoglutarate + L-glutamine zwitterion + NADPH <=> NADP(+) + 2 L-glutamate  (intracellular)
   Genes: Psta_0199 or Psta_0200 or Psta_3019 or Psta_4026 or Psta_4235 or Psta_1424

13. L-glutamate:NAD+ oxidoreductase (deaminating) (MNXR32818_i), EC 1.4.1.2, 1.4.1.3, 1.4.1.4
   H2O + NAD(+) + L-glutamate <=> H(+) + NADH(2-) + NH4(+) + 2-oxoglutarate  (intracellular)
   Genes: Psta_4026 or Psta_0199 or Psta_0200 or Psta_3019 or Psta_4235

14. L-Glutamate:NADP+ oxidoreductase (deaminating) (MNXR33333_i), EC 1.4.1.13, 1.4.1.2, 1.4.1.3, 1.4.1.4
   H2O + NADP(+) + L-glutamate <=> H(+) + NH4(+) + 2-oxoglutarate + NADPH  (intracellular)
   Genes: Psta_4026 or Psta_0199 or Psta_0200 or Psta_3019 or Psta_4235

15. 4-aminobutanoate:2-oxoglutarate aminotransferase (MNXR30569_i), EC 2.6.1.19
   4-oxobutanoate + L-glutamate <=> 4-aminobutanoate + 2-oxoglutarate  (intracellular)
   Genes: Psta_1854

16. 4-aminobutyrate transaminase (pyruvate dependent) (MNXR22781_i), EC 2.6.1.-, 2.6.1.96
   4-oxobutanoate + L-alanine zwitterion <=> 4-aminobutanoate + pyruvate  (intracellular)
   Genes: Psta_1854

17. L-Alanine:glyoxylate aminotransferase (MNXR574_i), EC 2.6.1.44
   pyruvate + glycine <=> L-alanine zwitterion + glyoxylate  (intracellular)
   Genes: Psta_2949 or Psta_1974

18. L-Alanine:2-oxoglutarate aminotransferase (MNXR32635_i), EC 2.6.1.2
   pyruvate + L-glutamate <=> 2-oxoglutarate + L-alanine zwitterion  (intracellular)
   Genes: Psta_1974 or Psta_2949 or Psta_3019 or Psta_4235

19. L-alanine:oxaloacetate aminotransferase (MNXR14595_i), EC 2.6.1.12
   pyruvate + L-aspartate(1-) <=> L-alanine zwitterion + oxaloacetate  (intracellular)
   Genes: Psta_1974 or Psta_2949

20. L-Glutamate:ammonia ligase (ADP-forming) (MNXR32767_i), EC 6.3.1.2
   H(+) + L-glutamine zwitterion + ADP + phosphate <=> NH4(+) + ATP + L-glutamate  (intracellular)
   Genes: Psta_1753 or Psta_1754

21. (S)-1-pyrroline-5-carboxylate:NAD+ oxidoreductase (MNXR32068_i), EC 1.5.1.-, 1.5.1.12
   2 H2O + (S)-1-pyrroline-5-carboxylate + NAD(+) <=> H(+) + NADH(2-) + L-glutamate  (intracellular)
   Genes: Psta_0870

22. (S)-1-pyrroline-5-carboxylate:NADP+ oxidoreductase (MNXR32829_i), EC 1.5.1.12
   2 H2O + (S)-1-pyrroline-5-carboxylate + NADP(+) <=> H(+) + NADPH + L-glutamate  (intracellular)
   Genes: Psta_0870

23. L-glutamine:D-fructose-6-phosphate isomerase (deaminating) (MNXR37162_i), EC 2.6.1.16
   L-glutamine zwitterion + beta-D-fructofuranose 6-phosphate(2-) <=> 2-ammonio-2-deoxy-D-glucopyranose 6-phosphate(1-) + L-glutamate  (intracellular)
   Genes: Psta_1341 or Psta_0114 or Psta_2168 or Psta_2762 or Psta_3856

24. L-Glutamine amidohydrolase (MNXR32746_i), EC 1.4.1.13, 1.4.7.1, 3.5.1.2, 3.5.1.38, 4.3.3.6, 6.3.5.4, 6.3.5.5
   H2O + L-glutamine zwitterion <=> NH4(+) + L-glutamate  (intracellular)
   Genes: Psta_1753 or Psta_1754

25. L-Asparagine amidohydrolase (MNXR842_i), EC 3.5.1.1, 3.5.1.38, 3.5.5.4
   NH4(+) + L-aspartate(1-) <=> L-asparagine zwitterion + H2O  (intracellular)
   Genes: Psta_1424

26. L-Citrulline:L-aspartate ligase (AMP-forming) (MNXR783_i), EC 6.3.4.5
   H(+) + diphosphate(3-) + AMP + (N(omega)-L-arginino)succinate(1-) <=> L-citrulline zwitterion + ATP + L-aspartate(1-)  (intracellular)
   Genes: Psta_3843

27. 2-(Nomega-L-arginino)succinate arginine-lyase (fumarate-forming) (MNXR782_i), EC 4.3.2.1
   L-argininium(1+) + fumarate(2-) <=> (N(omega)-L-arginino)succinate(1-)  (intracellular)
   Genes: Psta_0383

Genes: Psta_2159, Psta_4031, Psta_0099, Psta_1525, Psta_4606, Psta_4486, Psta_1424, Psta_0199, Psta_0200, Psta_2205, Psta_3019, Psta_4235, Psta_3843, Psta_0383, Psta_2949, Psta_1974, Psta_4026, Psta_1854, Psta_1753, Psta_1754, Psta_0870, Psta_1341, Psta_0114, Psta_2168, Psta_2762, Psta_3856